AGORA2 Porphyromonas asaccharolytica DSM 20707: Transport, periplasmatic
Organism: Porphyromonas asaccharolytica DSM 20707
180 reactions.
Reactions are grouped by the subsystem they have in other AGORA2 strains.

1. 2-Demethylmenaquinone 8 diffusion extracellular to periplasm
   2-Demethylmenaquinone 8 [extracellular] <=> 2-Demethylmenaquinone 8 [periplasm]

2. 2-Demethylmenaquinone 8 uptake via ABC transporter, periplasmatic
   2-Demethylmenaquinone 8 [periplasm] + ATP [cytoplasm] + H2O [cytoplasm] => 2-Demethylmenaquinone 8 [cytoplasm] + ADP [cytoplasm] + H+ [cytoplasm] + phosphate [cytoplasm]

3. 2-Oxobutanoate diffusion extracellular to periplasm
   2-Oxobutanoate [extracellular] <=> 2-Oxobutanoate [periplasm]

4. 2-Oxobutanoate transport via proton symport, reversible, periplasmatic
   2-Oxobutanoate [periplasm] + H+ [periplasm] <=> 2-Oxobutanoate [cytoplasm] + H+ [cytoplasm]

5. 3-methyl-2-oxopentanoate diffusion extracellular to periplasm
   3-methyl-2-oxopentanoate [extracellular] <=> 3-methyl-2-oxopentanoate [periplasm]

6. 3-Methyl-2-oxopentanoate transport via proton symport reversible, periplasmatic
   3-methyl-2-oxopentanoate [periplasm] + H+ [periplasm] <=> 3-methyl-2-oxopentanoate [cytoplasm] + H+ [cytoplasm]

7. 4-Aminobutanoate diffusion extracellular to periplasm
   4-Aminobutanoate [extracellular] <=> 4-Aminobutanoate [periplasm]

8. Transport of 4-Aminobutyrate  via Proton Symport, Reversible, periplasmatic
   4-Aminobutanoate [periplasm] + H+ [periplasm] <=> 4-Aminobutanoate [cytoplasm] + H+ [cytoplasm]

9. 4-Aminobenzoate diffusion extracellular to periplasm
   4-Aminobenzoate [extracellular] <=> 4-Aminobenzoate [periplasm]

10. 4-aminobenzoic acid transport via proton symport, periplasmatic
   4-Aminobenzoate [periplasm] + H+ [periplasm] => 4-Aminobenzoate [cytoplasm] + H+ [cytoplasm]

11. 7-Aminoclonazepam diffusion extracellular to periplasm
   7-Aminoclonazepam [extracellular] <=> 7-Aminoclonazepam [periplasm]

12. 7-Aminoclonazepam transport, reversible, hypothetical reaction, periplasmatic
   7-Aminoclonazepam [periplasm] <=> 7-Aminoclonazepam [cytoplasm]

13. N-acetyl-D-glucosamine diffusion extracellular to periplasm
   N-acetyl-D-glucosamine [extracellular] <=> N-acetyl-D-glucosamine [periplasm]

14. N-Acetyl-D-glucosamine transport via PEP:Pyr PTS, periplasmatic
   N-acetyl-D-glucosamine [periplasm] + Phosphoenolpyruvate [cytoplasm] => N-acetyl-D-glucosamine 6-phosphate(2-) [cytoplasm] + Pyruvate [cytoplasm]

15. acetate diffusion extracellular to periplasm
   Acetate [extracellular] <=> Acetate [periplasm]

16. acetate transporter, periplasmatic
   Acetate [periplasm] <=> Acetate [cytoplasm]

17. Adenosylcobalamin diffusion extracellular to periplasm
   Adenosylcobalamin [extracellular] <=> Adenosylcobalamin [periplasm]

18. Adenosylcobalamin transport via ABC system, periplasmatic
   Adenosylcobalamin [periplasm] + ATP [cytoplasm] + H2O [cytoplasm] => Adenosylcobalamin [cytoplasm] + ADP [cytoplasm] + H+ [cytoplasm] + phosphate [cytoplasm]

19. L-alanine diffusion extracellular to periplasm
   L-alanine [extracellular] <=> L-alanine [periplasm]

20. L-Alanine Reversible Transport via Proton Symport, periplasmatic
   L-alanine [periplasm] + H+ [periplasm] <=> L-alanine [cytoplasm] + H+ [cytoplasm]

21. 7-Amino Nitrozepam diffusion extracellular to periplasm
   7-Amino Nitrozepam [extracellular] <=> 7-Amino Nitrozepam [periplasm]

22. 7-Amino Nitrozepam transport, reversible, hypothetical reaction, periplasmatic
   7-Amino Nitrozepam [periplasm] <=> 7-Amino Nitrozepam [cytoplasm]

23. D-Arabinose diffusion extracellular to periplasm
   D-Arabinose [extracellular] <=> D-Arabinose [periplasm]

24. D-Arabinose transport via proton symport, periplasmatic
   D-Arabinose [periplasm] + H+ [periplasm] <=> D-Arabinose [cytoplasm] + H+ [cytoplasm]

25. L-arginine diffusion extracellular to periplasm
   L-arginine [extracellular] <=> L-arginine [periplasm]

26. L arginine transport in via proton symport, periplasmatic
   L-arginine [periplasm] + H+ [periplasm] => L-arginine [cytoplasm] + H+ [cytoplasm]

27. L-asparagine diffusion extracellular to periplasm
   L-asparagine [extracellular] <=> L-asparagine [periplasm]

28. L-asparagine reversible transport via proton symport, periplasmatic
   L-asparagine [periplasm] + H+ [periplasm] <=> L-asparagine [cytoplasm] + H+ [cytoplasm]

29. Brivudine diffusion extracellular to periplasm
   Brivudine [extracellular] <=> Brivudine [periplasm]

30. Brivudine transport in via proton symport, periplasmatic
   Brivudine [periplasm] + H+ [periplasm] => Brivudine [cytoplasm] + H+ [cytoplasm]

31. butyrate diffusion extracellular to periplasm
   Butyrate [extracellular] <=> Butyrate [periplasm]

32. Butyrate Transport via Proton Symport, Reversible, periplasmatic
   Butyrate [periplasm] + H+ [periplasm] <=> Butyrate [cytoplasm] + H+ [cytoplasm]

33. (E)-5-(2-Bromovinyl)Uracil export, periplasmatic
   (E)-5-(2-Bromovinyl)Uracil [cytoplasm] => (E)-5-(2-Bromovinyl)Uracil [periplasm]

34. (E)-5-(2-Bromovinyl)Uracil diffusion extracellular to periplasm
   (E)-5-(2-Bromovinyl)Uracil [extracellular] <=> (E)-5-(2-Bromovinyl)Uracil [periplasm]

35. calcium(2+) diffusion extracellular to periplasm, EC 3.6.3.8
   calcium(2+) [extracellular] <=> calcium(2+) [periplasm]

36. Calcium transport via proton antiport, irreversible, periplasmatic
   calcium(2+) [periplasm] + H+ [cytoplasm] => calcium(2+) [cytoplasm] + H+ [periplasm]

37. Cob(I)alamin diffusion extracellular to periplasm
   Cob(I)alamin [extracellular] <=> Cob(I)alamin [periplasm]

38. Cob(1)alamin transport via ABC system, periplasmatic, EC 3.6.3.33
   ATP [cytoplasm] + Cob(I)alamin [periplasm] + H2O [cytoplasm] => ADP [cytoplasm] + Cob(I)alamin [cytoplasm] + H+ [cytoplasm] + phosphate [cytoplasm]

39. Cob(II)alamin diffusion extracellular to periplasm
   Cob(II)alamin [extracellular] <=> Cob(II)alamin [periplasm]

40. Cob(II)alamin transport via ABC system, periplasmatic
   ATP [cytoplasm] + Cob(II)alamin [periplasm] + H2O [cytoplasm] => ADP [cytoplasm] + Cob(II)alamin [cytoplasm] + H+ [cytoplasm] + phosphate [cytoplasm]

41. cadmium transport out via ABC system, periplasmatic
   ATP [cytoplasm] + Cadmium [cytoplasm] + H2O [cytoplasm] => ADP [cytoplasm] + Cadmium [periplasm] + H+ [cytoplasm] + phosphate [cytoplasm]

42. Cadmium diffusion extracellular to periplasm
   Cadmium [extracellular] <=> Cadmium [periplasm]

43. L-cysteinylglycine diffusion extracellular to periplasm
   L-cysteinylglycine [extracellular] <=> L-cysteinylglycine [periplasm]

44. Cys-Gly Transport in via Proton Symport, periplasmatic
   L-cysteinylglycine [periplasm] + 2 H+ [periplasm] => L-cysteinylglycine [cytoplasm] + 2 H+ [cytoplasm]

45. Chloramphenicol diffusion extracellular to periplasm
   Chloramphenicol [extracellular] <=> Chloramphenicol [periplasm]

46. Chloramphenicol transport, reversible, hypothetical reaction, periplasmatic
   Chloramphenicol [periplasm] <=> Chloramphenicol [cytoplasm]

47. Chloride diffusion extracellular to periplasm
   Chloride [extracellular] <=> Chloride [periplasm]

48. Major Facilitator(MFS) TCDB:2.A.1.14.6, periplasmatic
   Chloride [periplasm] <=> Chloride [cytoplasm]

49. carbon dioxide diffusion extracellular to periplasm
   CO2 [extracellular] <=> CO2 [periplasm]

50. CO2 Transporter via Diffusion, periplasmatic
   CO2 [periplasm] <=> CO2 [cytoplasm]

51. Co2+ diffusion extracellular to periplasm
   Co2+ [extracellular] <=> Co2+ [periplasm]

52. Cobalt transport via ABC system, periplasmatic
   ATP [cytoplasm] + Co2+ [periplasm] + H2O [cytoplasm] => ADP [cytoplasm] + Co2+ [cytoplasm] + H+ [cytoplasm] + phosphate [cytoplasm]

53. chromate transport out via proton antiport, periplasmatic
   chromate [cytoplasm] + H+ [periplasm] <=> chromate [periplasm] + H+ [cytoplasm]

54. chromate diffusion extracellular to periplasm
   chromate [extracellular] <=> chromate [periplasm]

55. Cu2+ diffusion extracellular to periplasm
   Cu2+ [extracellular] <=> Cu2+ [periplasm]

56. Copper transport via ABC system, periplasmatic
   ATP [cytoplasm] + Cu2+ [periplasm] + H2O [cytoplasm] => ADP [cytoplasm] + Cu2+ [cytoplasm] + H+ [cytoplasm] + phosphate [cytoplasm]

57. Copper export via ATPase, periplasmatic
   ATP [cytoplasm] + Cu2+ [cytoplasm] + H2O [cytoplasm] => ADP [cytoplasm] + Cu2+ [periplasm] + H+ [cytoplasm] + phosphate [cytoplasm]

58. Clonazepam diffusion extracellular to periplasm
   Clonazepam [extracellular] <=> Clonazepam [periplasm]

59. Clonazepam transport, reversible, hypothetical reaction, periplasmatic
   Clonazepam [periplasm] <=> Clonazepam [cytoplasm]

60. Gemcitabine diffusion extracellular to periplasm
   Gemcitabine [extracellular] <=> Gemcitabine [periplasm]

61. Gemcitabine (2,2-difluorodeoxycytidine) Purine nucleoside ABC transporter, periplasmatic
   ATP [cytoplasm] + Gemcitabine [periplasm] + H2O [cytoplasm] => ADP [cytoplasm] + Gemcitabine [cytoplasm] + H+ [cytoplasm] + phosphate [cytoplasm]

62. 2,2-Difluorodeoxyuridine export, periplasmatic
   2,2-Difluorodeoxyuridine [cytoplasm] => 2,2-Difluorodeoxyuridine [periplasm]

63. 2,2-Difluorodeoxyuridine diffusion extracellular to periplasm
   2,2-Difluorodeoxyuridine [extracellular] <=> 2,2-Difluorodeoxyuridine [periplasm]

64. Fe2+ diffusion extracellular to periplasm
   Fe2+ [extracellular] <=> Fe2+ [periplasm]

65. iron (II) transport via ABC system, periplasmatic
   ATP [cytoplasm] + Fe2+ [periplasm] + H2O [cytoplasm] => ADP [cytoplasm] + Fe2+ [cytoplasm] + H+ [cytoplasm] + phosphate [cytoplasm]

66. Fe3+ diffusion extracellular to periplasm
   Fe3+ [extracellular] <=> Fe3+ [periplasm]

67. iron (III) transport via ABC system, periplasmatic, EC 3.6.3.30
   ATP [cytoplasm] + Fe3+ [periplasm] + H2O [cytoplasm] => ADP [cytoplasm] + Fe3+ [cytoplasm] + H+ [cytoplasm] + phosphate [cytoplasm]

68. Formate diffusion extracellular to periplasm
   Formate [extracellular] <=> Formate [periplasm]

69. formate transport via diffusion, periplasmatic
   Formate [periplasm] <=> Formate [cytoplasm]

70. Fumarate diffusion extracellular to periplasm
   Fumarate [extracellular] <=> Fumarate [periplasm]

71. fumarate irreversible transport via symport, periplasmatic
   Fumarate [periplasm] + H+ [periplasm] => Fumarate [cytoplasm] + H+ [cytoplasm]

72. glycolaldehyde diffusion extracellular to periplasm
   glycolaldehyde [extracellular] <=> glycolaldehyde [periplasm]

73. Glycoaldehydye reversible transport, periplasmatic
   glycolaldehyde [periplasm] <=> glycolaldehyde [cytoplasm]

74. Glycerol diffusion extracellular to periplasm
   Glycerol [extracellular] <=> Glycerol [periplasm]

75. Glycerol Transport via Channel, periplasmatic
   Glycerol [cytoplasm] <=> Glycerol [periplasm]

76. Oxidized glutathione diffusion extracellular to periplasm
   Oxidized glutathione [extracellular] <=> Oxidized glutathione [periplasm]

77. oxidized glutathione irreversible uniport, periplasmatic
   Oxidized glutathione [periplasm] => Oxidized glutathione [cytoplasm]

78. Guanine diffusion extracellular to periplasm
   Guanine [extracellular] <=> Guanine [periplasm]

79. guanine transport in via proton symport, periplasmatic
   Guanine [periplasm] + H+ [periplasm] => Guanine [cytoplasm] + H+ [cytoplasm]

80. Water diffusion extracellular to periplasm
   H2O [extracellular] <=> H2O [periplasm]

81. H2O Transport via Diffusion, periplasmatic
   H2O [periplasm] <=> H2O [cytoplasm]

82. hydrogen transport, periplasmatic
   Hydrogen [cytoplasm] <=> Hydrogen [periplasm]

83. Hydrogen diffusion extracellular to periplasm
   Hydrogen [extracellular] <=> Hydrogen [periplasm]

84. Mercury (Hg+2) ABC transporter, periplasmatic
   ATP [cytoplasm] + H2O [cytoplasm] + Hg2+ [cytoplasm] => ADP [cytoplasm] + H+ [cytoplasm] + Hg2+ [periplasm] + phosphate [cytoplasm]

85. Hg2+ diffusion extracellular to periplasm
   Hg2+ [extracellular] <=> Hg2+ [periplasm]

86. L-histidine diffusion extracellular to periplasm
   L-histidine [extracellular] <=> L-histidine [periplasm]

87. L-histidine reversible transport via proton symport, periplasmatic
   H+ [periplasm] + L-histidine [periplasm] <=> H+ [cytoplasm] + L-histidine [cytoplasm]

88. proton diffusion extracellular to periplasm
   H+ [extracellular] <=> H+ [periplasm]

89. Indole diffusion extracellular to periplasm
   Indole [extracellular] <=> Indole [periplasm]

90. Indole transport via proton symport, reversible, periplasmatic
   H+ [periplasm] + Indole [periplasm] <=> H+ [cytoplasm] + Indole [cytoplasm]

91. Inosine diffusion extracellular to periplasm
   Inosine [extracellular] <=> Inosine [periplasm]

92. Transport of Inosine (Diffusion), periplasmatic
   Inosine [periplasm] <=> Inosine [cytoplasm]

93. Isobutyrate, 2-Methylpropanoate diffusion extracellular to periplasm
   Isobutyrate, 2-Methylpropanoate [extracellular] <=> Isobutyrate, 2-Methylpropanoate [periplasm]

94. Isobutyrate transport via proton symport, periplasmatic
   H+ [periplasm] + Isobutyrate, 2-Methylpropanoate [periplasm] <=> H+ [cytoplasm] + Isobutyrate, 2-Methylpropanoate [cytoplasm]

95. Isocaproate diffusion extracellular to periplasm
   Isocaproate [extracellular] <=> Isocaproate [periplasm]

96. Isocaproate transport via proton symport, periplasmatic
   H+ [periplasm] + Isocaproate [periplasm] <=> H+ [cytoplasm] + Isocaproate [cytoplasm]

97. Isovalerate, 3-Methylbutanoate diffusion extracellular to periplasm
   Isovalerate, 3-Methylbutanoate [extracellular] <=> Isovalerate, 3-Methylbutanoate [periplasm]

98. Isovalerate transport via proton symport, periplasmatic
   H+ [periplasm] + Isovalerate, 3-Methylbutanoate [periplasm] <=> H+ [cytoplasm] + Isovalerate, 3-Methylbutanoate [cytoplasm]

99. potassium diffusion extracellular to periplasm
   potassium [extracellular] <=> potassium [periplasm]

100. potassium transport via uniport reversible (facilitated diffusion), periplasmatic
   potassium [periplasm] <=> potassium [cytoplasm]

101. potassium proton antiporter irreversible, periplasmatic
   H+ [periplasm] + potassium [cytoplasm] => H+ [cytoplasm] + potassium [periplasm]

102. ZN2t4, periplasmatic
   H+ [periplasm] + potassium [periplasm] + Zinc [cytoplasm] <=> H+ [cytoplasm] + potassium [cytoplasm] + Zinc [periplasm]

103. Zinc diffusion extracellular to periplasm
   Zinc [extracellular] <=> Zinc [periplasm]

104. L-leucine diffusion extracellular to periplasm
   L-leucine [extracellular] <=> L-leucine [periplasm]

105. L-leucine reversible transport via proton symport, periplasmatic
   H+ [periplasm] + L-leucine [periplasm] <=> H+ [cytoplasm] + L-leucine [cytoplasm]

106. L-lysine diffusion extracellular to periplasm
   L-lysine [extracellular] <=> L-lysine [periplasm]

107. L-lysine reversible transport via proton symport, periplasmatic
   H+ [periplasm] + L-lysine [periplasm] <=> H+ [cytoplasm] + L-lysine [cytoplasm]

108. methanol diffusion extracellular to periplasm
   methanol [extracellular] <=> methanol [periplasm]

109. Methanol Diffusion, periplasmatic
   methanol [periplasm] <=> methanol [cytoplasm]

110. L-methionine diffusion extracellular to periplasm
   L-methionine [extracellular] <=> L-methionine [periplasm]

111. L-methionine reversible transport via proton symport, periplasmatic
   H+ [periplasm] + L-methionine [periplasm] <=> H+ [cytoplasm] + L-methionine [cytoplasm]

112. magnesium diffusion extracellular to periplasm
   magnesium [extracellular] <=> magnesium [periplasm]

113. magnesium transport via ABC system, periplasmatic
   ATP [cytoplasm] + H2O [cytoplasm] + magnesium [periplasm] => ADP [cytoplasm] + H+ [cytoplasm] + magnesium [cytoplasm] + phosphate [cytoplasm]

114. Menaquinone Secretion/ Uptake (Menaquinone 8), periplasmatic
   Menaquinone 8 [cytoplasm] <=> Menaquinone 8 [periplasm]

115. Menaquinone 8 diffusion extracellular to periplasm
   Menaquinone 8 [extracellular] <=> Menaquinone 8 [periplasm]

116. Mn2+ diffusion extracellular to periplasm
   Mn2+ [extracellular] <=> Mn2+ [periplasm]

117. manganese transport in via proton symport, periplasmatic
   H+ [periplasm] + Mn2+ [periplasm] => H+ [cytoplasm] + Mn2+ [cytoplasm]

118. Sodium diffusion extracellular to periplasm
   Sodium [extracellular] <=> Sodium [periplasm]

119. Sodium Proton Antiporter (H:Na Is 1:1), periplasmatic
   H+ [periplasm] + Sodium [cytoplasm] <=> H+ [cytoplasm] + Sodium [periplasm]

120. Nicotinamide transport by proton symport reversible, periplasmatic
   H+ [cytoplasm] + Nicotinamide [cytoplasm] <=> H+ [periplasm] + Nicotinamide [periplasm]

121. Nicotinamide diffusion extracellular to periplasm
   Nicotinamide [extracellular] <=> Nicotinamide [periplasm]

122. Nitrosochloramphenicol diffusion extracellular to periplasm
   Nitrosochloramphenicol [extracellular] <=> Nitrosochloramphenicol [periplasm]

123. Nitrosochloramphenicol transport, reversible, hypothetical reaction, periplasmatic
   Nitrosochloramphenicol [periplasm] <=> Nitrosochloramphenicol [cytoplasm]

124. Transport of Ammonium ion, periplasmatic
   Ammonium [periplasm] <=> Ammonium [cytoplasm]

125. Ammonium diffusion extracellular to periplasm
   Ammonium [extracellular] <=> Ammonium [periplasm]

126. Nitrazepam, Benzalin, Neozepam diffusion extracellular to periplasm
   Nitrazepam, Benzalin, Neozepam [extracellular] <=> Nitrazepam, Benzalin, Neozepam [periplasm]

127. Nitrazepam transport, reversible, hypothetical reaction, periplasmatic
   Nitrazepam, Benzalin, Neozepam [periplasm] <=> Nitrazepam, Benzalin, Neozepam [cytoplasm]

128. O2 diffusion extracellular to periplasm
   O2 [extracellular] <=> O2 [periplasm]

129. O2 Transport (Diffusion), periplasmatic
   O2 [periplasm] <=> O2 [cytoplasm]

130. octadecanoate (n-C18:0) diffusion extracellular to periplasm
   octadecanoate (n-C18:0) [extracellular] <=> octadecanoate (n-C18:0) [periplasm]

131. Octadecanoate transport via proton symport, periplasmatic
   H+ [periplasm] + octadecanoate (n-C18:0) [periplasm] => H+ [cytoplasm] + octadecanoate (n-C18:0) [cytoplasm]

132. Lead diffusion extracellular to periplasm
   Lead [extracellular] <=> Lead [periplasm]

133. Lead (Pb+2) ABC transporter, periplasmatic
   ATP [cytoplasm] + H2O [cytoplasm] + Lead [cytoplasm] => ADP [cytoplasm] + H+ [cytoplasm] + Lead [periplasm] + phosphate [cytoplasm]

134. p-Cresol diffusion extracellular to periplasm
   p-Cresol [extracellular] <=> p-Cresol [periplasm]

135. p-cresol transport via proton symport, periplasmatic
   H+ [periplasm] + p-Cresol [periplasm] <=> H+ [cytoplasm] + p-Cresol [cytoplasm]

136. Protoheme diffusion extracellular to periplasm
   Protoheme [extracellular] <=> Protoheme [periplasm]

137. Heme transport via ABC system, periplasmatic
   ATP [cytoplasm] + H2O [cytoplasm] + Protoheme [periplasm] => ADP [cytoplasm] + H+ [cytoplasm] + Protoheme [cytoplasm] + phosphate [cytoplasm]

138. L-phenylalanine diffusion extracellular to periplasm
   L-phenylalanine [extracellular] <=> L-phenylalanine [periplasm]

139. L-phenylalanine reversible transport via proton symport, periplasmatic
   H+ [periplasm] + L-phenylalanine [periplasm] <=> H+ [cytoplasm] + L-phenylalanine [cytoplasm]

140. Pimelate diffusion extracellular to periplasm
   Pimelate [extracellular] <=> Pimelate [periplasm]

141. pimelate transport via diffusion, reversible, periplasmatic
   Pimelate [periplasm] <=> Pimelate [cytoplasm]

142. phosphate transport via ABC system, periplasmatic
   ATP [cytoplasm] + H2O [cytoplasm] + phosphate [periplasm] => ADP [cytoplasm] + H+ [cytoplasm] + 2 phosphate [cytoplasm]

143. PIt7ir, periplasmatic
   3 Sodium [periplasm] + phosphate [periplasm] => 3 Sodium [cytoplasm] + phosphate [cytoplasm]

144. hydrogenphosphate diffusion extracellular to periplasm
   phosphate [extracellular] <=> phosphate [periplasm]

145. Propionate transport via proton symport reversible, periplasmatic
   H+ [cytoplasm] + Propionate [cytoplasm] <=> H+ [periplasm] + Propionate [periplasm]

146. propionate diffusion extracellular to periplasm
   Propionate [extracellular] <=> Propionate [periplasm]

147. L-proline diffusion extracellular to periplasm
   L-proline [extracellular] <=> L-proline [periplasm]

148. L-Proline Reversible Transport via Proton Symport, periplasmatic
   H+ [periplasm] + L-proline [periplasm] <=> H+ [cytoplasm] + L-proline [cytoplasm]

149. Putrescine diffusion extracellular to periplasm
   Putrescine [extracellular] <=> Putrescine [periplasm]

150. putrescine transport in via proton symport, periplasmatic
   H+ [periplasm] + Putrescine [periplasm] => H+ [cytoplasm] + Putrescine [cytoplasm]

151. Ubiquinone-8 uptake via ABC transporter, periplasmatic
   ATP [cytoplasm] + H2O [cytoplasm] + Ubiquinone-8 [periplasm] => ADP [cytoplasm] + H+ [cytoplasm] + phosphate [cytoplasm] + Ubiquinone-8 [cytoplasm]

152. Ubiquinone-8 diffusion extracellular to periplasm
   Ubiquinone-8 [extracellular] <=> Ubiquinone-8 [periplasm]

153. beta-glucuronidase reaction product export R406, periplasmatic
   R406 [cytoplasm] => R406 [periplasm]

154. R406 diffusion extracellular to periplasm
   R406 [extracellular] <=> R406 [periplasm]

155. R788 (Fostamatinib) diffusion extracellular to periplasm
   R788 (Fostamatinib) [extracellular] <=> R788 (Fostamatinib) [periplasm]

156. R788 (Fostamatinib) transport in via proton symport, periplasmatic
   H+ [periplasm] + R788 (Fostamatinib) [periplasm] => H+ [cytoplasm] + R788 (Fostamatinib) [cytoplasm]

157. Riboflavin diffusion extracellular to periplasm
   Riboflavin [extracellular] <=> Riboflavin [periplasm]

158. riboflavin transport in via proton symport reversible, periplasmatic
   H+ [periplasm] + Riboflavin [periplasm] <=> H+ [cytoplasm] + Riboflavin [cytoplasm]

159. Siroheme diffusion extracellular to periplasm
   Siroheme [extracellular] <=> Siroheme [periplasm]

160. Siroheme transport via ABC system, periplasmatic
   ATP [cytoplasm] + H2O [cytoplasm] + Siroheme [periplasm] => ADP [cytoplasm] + H+ [cytoplasm] + phosphate [cytoplasm] + Siroheme [cytoplasm]

161. sulfate diffusion extracellular to periplasm
   sulfate [extracellular] <=> sulfate [periplasm]

162. sulfate transport in via proton symport, periplasmatic
   H+ [periplasm] + sulfate [periplasm] <=> H+ [cytoplasm] + sulfate [cytoplasm]

163. Spermidine diffusion extracellular to periplasm
   Spermidine [extracellular] <=> Spermidine [periplasm]

164. spermidine transport via ABC system, periplasmatic, EC 3.6.3.31
   ATP [cytoplasm] + H2O [cytoplasm] + Spermidine [periplasm] => ADP [cytoplasm] + H+ [cytoplasm] + phosphate [cytoplasm] + Spermidine [cytoplasm]

165. Sorivudine diffusion extracellular to periplasm
   Sorivudine [extracellular] <=> Sorivudine [periplasm]

166. Sorivudine transport in via proton symport, periplasmatic
   H+ [periplasm] + Sorivudine [periplasm] => H+ [cytoplasm] + Sorivudine [cytoplasm]

167. Succinate diffusion extracellular to periplasm
   Succinate [extracellular] <=> Succinate [periplasm]

168. succinate transport via proton symport, periplasmatic
   H+ [periplasm] + Succinate [periplasm] <=> H+ [cytoplasm] + Succinate [cytoplasm]

169. L-threonine diffusion extracellular to periplasm
   L-threonine [extracellular] <=> L-threonine [periplasm]

170. L-threonine reversible transport via proton symport, periplasmatic
   H+ [periplasm] + L-threonine [periplasm] <=> H+ [cytoplasm] + L-threonine [cytoplasm]

171. L-tryptophan diffusion extracellular to periplasm
   L-tryptophan [extracellular] <=> L-tryptophan [periplasm]

172. L-tryptophan reversible transport via proton symport, periplasmatic
   H+ [periplasm] + L-tryptophan [periplasm] <=> H+ [cytoplasm] + L-tryptophan [cytoplasm]

173. tetradecanoate (n-C14:0) diffusion extracellular to periplasm
   tetradecanoate (n-C14:0) [extracellular] <=> tetradecanoate (n-C14:0) [periplasm]

174. Tetradecanoate transport via proton symport, periplasmatic
   H+ [periplasm] + tetradecanoate (n-C14:0) [periplasm] => H+ [cytoplasm] + tetradecanoate (n-C14:0) [cytoplasm]

175. L-tyrosine diffusion extracellular to periplasm
   L-tyrosine [extracellular] <=> L-tyrosine [periplasm]

176. L-tyrosine reversible transport via proton symport, periplasmatic
   H+ [periplasm] + L-tyrosine [periplasm] <=> H+ [cytoplasm] + L-tyrosine [cytoplasm]

177. uracil diffusion extracellular to periplasm
   uracil [extracellular] <=> uracil [periplasm]

178. uracil transport in via proton symport, periplasmatic
   H+ [periplasm] + uracil [periplasm] => H+ [cytoplasm] + uracil [cytoplasm]

179. L-valine diffusion extracellular to periplasm
   L-valine [extracellular] <=> L-valine [periplasm]

180. L-valine reversible transport via proton symport, periplasmatic
   H+ [periplasm] + L-valine [periplasm] <=> H+ [cytoplasm] + L-valine [cytoplasm]